Pentose and glucuronate interconversions in Francisella tularensis subsp. tularensis WY96-3418
Subsystem of 418136.12 (emmamglass/Bacterial_Pathogens_GENRE_Database), a genome-scale metabolic model of Francisella tularensis subsp. tularensis WY96-3418. It holds 4 reactions and 3 genes.
The model file names no subsystems; reactions are grouped by the subsystem or pathway that their identifiers have in BiGG, VMH, KEGG or MetaCyc, so a group may be only a fragment of its pathway.
Gene identifiers with a prefix, such as ftu:FTT_0757, appear to be sequence matches in KEGG and can belong to other species.

- UTP + Glucose-1-phosphate ⇌ PPi + UDP-glucose in the cytosol. GALU (EC 2.7.7.9), encoded by ftu:FTT_0757.
- Ribitol 5-phosphate + CTP ⇌ CDP-ribitol + PPi in the cytosol. CTP:D-ribitol-5-phosphate cytidylyltransferase (EC 2.7.7.40), encoded by tsi:TSIB_2019.
- NADP + Ribitol 5-phosphate ⇌ NADPH + H+ + D-Ribulose5-phosphate in the cytosol. D-Ribitol-5-phosphate:NADP+ 2-oxidoreductase (EC 1.1.1.137, 1.1.1.405), encoded by tsi:TSIB_2019.
- 2,5-Dioxopentanoate + H2O + NADP ⇌ NADPH + 2-Oxoglutarate + 2 H+ in the cytosol. 2,5-dioxopentanoate:NADP+ 5-oxidoreductase (EC 1.2.1.26, 1.2.1.3), encoded by ftw:FTW_0988.